Path2Models BMID000000142667: Selenocompound metabolism
Organism: Belliella baltica (strain DSM 15883 / CIP 108006 / LMG 21964 / BA134)
9 reactions and 11 genes.
The model assigns no subsystems; reactions are grouped by the KEGG pathway of their KEGG reaction, so a group may be only a fragment of its pathway. Arrows are two-way because the pipeline did not curate directions.

- 2 H(+) + 3 H2O + 3 NADP(+) + hydrogen selenide <=> 5 H(+) + selenous acid + 3 NADPH in the intracellular. Hydrogen selenide:NADP+ oxidoreductase (EC 1.8.1.2, 1.8.1.9), encoded by Belba_1626 or Belba_2742 or Belba_3874. KEGG R03596.
- H(+) + L-alanine zwitterion + an oxidized electron acceptor + hydrogen selenide <=> AH2 + L-selenocysteine zwitterion in the intracellular. L-selenocysteine selenide-lyase (L-alanine-forming) (EC 4.4.1.16), encoded by Belba_3488. KEGG R03599.
- 2 H(+) + selenic acid + ATP <=> 2 H(+) + diphosphate(3-) + adenosine 5'-phosphoselenate in the intracellular. ATP:selenate adenylyltransferase (EC 2.7.7.4), encoded by Belba_0695. KEGG R04929.
- diphosphate(3-) + AMP + Sem-tRNA(Met) <=> L-selenomethionine + ATP + tRNA(Met) in the intracellular. Selenomethionine:tRNAMet ligase (AMP-forming) (EC 6.1.1.10), encoded by Belba_3128. KEGG R04773.
- NH4(+) + 2-oxobutanoate + methylselenol <=> L-selenomethionine + H2O in the intracellular. Selenomethionine methanethiol-lyase (deaminating) (EC 4.4.1.1, 4.4.1.11), encoded by Belba_1441. KEGG R04770.
- 5 H(+) + L-selenomethionine + tetrahydropteroyltri-L-glutamate(4-) <=> 5 H(+) + selenohomocysteine + 5-methyltetrahydropteroyltri-L-glutamate(4-) in the intracellular. 5-methyltetrahydropteroyltri-L-glutamate:L-selenohomocysteine Se-methyltransferase (EC 2.1.1.13, 2.1.1.14), encoded by Belba_2680 or Belba_3539 or Belba_3540. KEGG R09365.
- 2 H(+) + NH4(+) + pyruvate + selenohomocysteine <=> 2 H(+) + L-selenocystathionine + H2O in the intracellular. Selenocystathionine L-homocysteine-lyase (deaminating) (EC 4.4.1.8), encoded by Belba_3638. KEGG R04941.
- H2O + Se-methyl-L-selenocysteine zwitterion <=> NH4(+) + pyruvate + methylselenol in the intracellular. Se-methyl-L-selenocysteine methaneselenol-lyase (deaminating; pyruvate-forming) (EC 4.4.1.16), encoded by Belba_3488. KEGG R09366.
- 2 H2O + 2 NADP(+) + methylselenol <=> 2 H(+) + Methylselenic acid + 2 NADPH in the intracellular. methaneselenol:NADP+ oxidoreductase (EC 1.8.1.9), encoded by Belba_1626 or Belba_2742 or Belba_3874. KEGG R09372.

Genes: Belba_1626, Belba_2742, Belba_3874, Belba_1441, Belba_3128, Belba_3488, Belba_0695, Belba_3638, Belba_2680, Belba_3539, Belba_3540